Lactobacillus murinus DSM 20452 = NBRC 14221 (Tjmoutinho/Lactobacillus): genome-scale metabolic model of Ligilactobacillus murinus DSM 20452 = NBRC 14221
File 1423772.4.xml in the GitHub repository Tjmoutinho/Lactobacillus.

The model has 1029 reactions, 1090 metabolites and 470 genes. Metabolites by compartment: cytosol 995, extracellular 95.
The model file names no subsystems; reactions are grouped by the subsystem or pathway that their identifiers have in BiGG, VMH, KEGG or MetaCyc, so a group may be only a fragment of its pathway.

Subsystems (reactions, genes):
- Reactions with no subsystem: 315, 190
- Transport: 98, 72
- Exchange and demand reactions: 96, 0
- Purine metabolism: 55, 41
- Pyrimidine metabolism: 41, 35
- Glycolysis / Gluconeogenesis: 22, 32
- Galactose metabolism: 20, 17
- Glycine, serine and threonine metabolism: 16, 20
- Amino sugar and nucleotide sugar metabolism: 16, 18
- Fatty acid biosynthesis: 16, 4
- Porphyrin and chlorophyll metabolism: 16, 4
- Pentose phosphate pathway: 12, 14
- Alanine, aspartate and glutamate metabolism: 11, 11
- Starch and sucrose metabolism: 10, 9
- Pantothenate and CoA biosynthesis: 10, 5
- Pentose and glucuronate interconversions: 10, 11
- Glycerophospholipid metabolism: 10, 7
- One carbon pool by folate: 10, 6
- Nicotinate and nicotinamide metabolism: 10, 8
- Propanoate metabolism: 9, 11
- Arginine and proline metabolism: 9, 6
- Terpenoid backbone biosynthesis: 9, 8
- Cysteine and methionine metabolism: 8, 8
- Peptidoglycan biosynthesis: 7, 5
- Lysine biosynthesis: 7, 4
- Vitamin B6 metabolism: 7, 6
- Fructose and mannose metabolism: 7, 7
- Pyruvate metabolism: 7, 8
- Naphthalene degradation: 7, 6
- Ubiquinone and other terpenoid-quinone biosynthesis: 7, 3
- Primary bile acid biosynthesis: 6, 5
- Anthocyanin biosynthesis: 6, 1
- Sphingolipid metabolism: 4, 4
- Glutathione metabolism: 4, 5
- Streptomycin biosynthesis: 4, 5
- Atrazine degradation: 4, 3
- Geraniol degradation: 4, 2
- Retinol metabolism: 4, 6
- Histidine metabolism: 4, 4
- Steroid biosynthesis: 3, 1
- Valine, leucine and isoleucine degradation: 3, 1
- Butanoate metabolism: 3, 2
- Drug metabolism - cytochrome P450: 3, 5
- Thiamine metabolism: 3, 3
- Glycerolipid metabolism: 3, 7
- D-Glutamine and D-glutamate metabolism: 3, 3
- Limonene and pinene degradation: 2, 1
- Methane metabolism: 2, 4
- beta-Alanine metabolism: 2, 2
- Ascorbate and aldarate metabolism: 2, 2
- Taurine and hypotaurine metabolism: 2, 4
- Inositol phosphate metabolism: 2, 1
- Phenylalanine metabolism: 2, 2
- Riboflavin metabolism: 2, 1
- Carbon fixation in photosynthetic organisms: 2, 2
- Ether lipid metabolism: 2, 1
- Polycyclic aromatic hydrocarbon degradation: 2, 1
- Lysine degradation: 2, 1
- Chloroalkane and chloroalkene degradation: 2, 5
- Glyoxylate and dicarboxylate metabolism: 2, 2
- Fatty Acid Degradation: 2, 5
- Tryptophan metabolism: 2, 1
- D-Alanine metabolism: 2, 2
- Carotenoid biosynthesis: 2, 4
- Glycosphingolipid biosynthesis - ganglio series: 2, 2
- Drug metabolism - other enzymes: 2, 2
- Folate biosynthesis: 2, 1
- glycine betaine biosynthesis IV (from glycine): 2, 0
- superpathway of chorismate metabolism: 2, 0
- methylglyoxal degradation VI: 1, 1
- S-adenosyl-L-methionine cycle I: 1, 1
- (aminomethyl)phosphonate degradation: 1, 1
- Phosphonate and phosphinate metabolism: 1, 1
- pyruvate fermentation to opines: 1, 1
- L-proline biosynthesis II (from arginine): 1, 1
- poly(ribitol phosphate) wall teichoic acid biosynthesis I (B. subtilis): 1, 1
- fructan biosynthesis: 1, 1
- glycerol degradation I: 1, 2
- citrate lyase activation: 1, 1
- Clavulanic acid biosynthesis: 1, 2
- Synthesis and degradation of ketone bodies: 1, 1
- Lipoic acid metabolism: 1, 1
- succinoglycan biosynthesis: 1, 2
- Flavone and flavonol biosynthesis: 1, 1
- rubber biosynthesis: 1, 1
- Nitrogen metabolism: 1, 1
- Phenylalanine, tyrosine and tryptophan biosynthesis: 1, 1
- sophoraflavanone G biosynthesis: 1, 1
- glycerol degradation V: 1, 3
- heterolactic fermentation: 1, 1
- ATP biosynthesis: 1, 5
- Lipopolysaccharide biosynthesis: 1, 1
- superpathway of methylglyoxal degradation: 1, 1
- aerobic respiration I (cytochrome c): 1, 1
- dibenzothiophene desulfurization: 1, 1
- lactose degradation II: 1, 1
- Cyanoamino acid metabolism: 1, 1
- Metabolism of xenobiotics by cytochrome P450: 1, 5
- L-methionine salvage from L-homocysteine: 1, 1
- vicianin bioactivation: 1, 1
- L-lysine biosynthesis V: 1, 1
- C5-Branched dibasic acid metabolism: 1, 1
- Tyrosine metabolism: 1, 5
- sedoheptulose bisphosphate bypass: 1, 3
- pentose phosphate pathway (oxidative branch) I: 1, 1
- 2'-deoxymugineic acid phytosiderophore biosynthesis: 1, 1
- superpathway of pentose and pentitol degradation: 1, 1
- enterobacterial common antigen biosynthesis: 1, 0
- L-leucine degradation I: 1, 0
- L-isoleucine degradation I: 1, 0
- Benzoate degradation: 1, 0
- heptadecane biosynthesis: 1, 0
- superpathway of ergosterol biosynthesis I: 1, 0

Biomass reaction GramPositiveBiomass auto biomass: 41.2914 ATP + 0.00793966 NAD + 0.00793966 NADP + 0.00793966 CoA + 0.00793966 FAD + 0.00793966 Pyridoxal phosphate + 0.00793966 S-Adenosyl-L-methionine + 0.261005 L-Glutamate + 0.00793966 Heme + 0.00793966 Mn2+ + 0.409331 Glycine + 0.00793966 Zn2+ + 0.267561 L-Alanine + 0.0424026 GTP + 0.323695 L-Lysine + 0.148326 L-Aspartate + 0.00793966 GSH + 0.00793966 Sulfate + 0.193398 L-Arginine + 0.0261242 CTP + 0.261005 L-Glutamine + 0.216753 L-Serine + 0.00793966 TPP + 0.00793966 Cu2+ + 0.113498 L-Methionine + 0.0282247 UTP + 0.00793966 Ca2+ + 0.0544956 L-Tryptophan + 0.176189 L-Phenylalanine + 41.257 H+ + 0.11104 L-Tyrosine + 0.056954 L-Cysteine + 0.00793966 Tetrahydrofolate + 0.00793966 Cl- + 0.34746 L-Leucine + 0.0161257 dATP + 0.00793966 Putrescine + 0.0819482 L-Histidine + 0.161028 L-Proline + 0.148326 L-Asparagine + 0.00793966 Co2+ + 0.307716 L-Valine + 0.186842 L-Threonine + 0.00793966 Calomide + 0.00793966 10-Formyltetrahydrofolate + 0.00793966 K+ + 0.00793966 Riboflavin + 0.0107505 dGTP + 0.00793966 Mg + 0.00793966 Spermidine + 0.270429 L-Isoleucine + 0.00793966 5-Methyltetrahydrofolate + 0.0107505 dCTP + 0.0161257 TTP + 0.00793966 Siroheme + 0.00180606 Bactoprenyl diphosphate + 0.00793966 Fe2+ + 0.00793966 fe3 + 0.00180606 tcam + 0.00793966 ACP + 0.00793966 2-Demethylmenaquinone 8 + 0.00793966 Menaquinone 8 + 0.00858713 phosphatidylethanolamine dioctadecanoyl + 0.00858713 Phosphatidylglycerol dioctadecanoyl + 0.00793966 Ubiquinone-8 + 0.00180606 Peptidoglycan polymer (n subunits) + 0.00180606 glycerol teichoic acid (n=45), linked, unsubstituted + 0.00180606 glycerol teichoic acid (n=45), linked, D-ala substituted + 0.00180606 glycerol teichoic acid (n=45), linked, glucose substituted + 0.00858713 Diisoheptadecanoylphosphatidylethanolamine + 0.00858713 Dianteisoheptadecanoylphosphatidylethanolamine + 0.00858713 Diisoheptadecanoylphosphatidylglycerol + 0.00858713 Dianteisoheptadecanoylphosphatidylglycerol + 0.00180606 Stearoyllipoteichoic acid (n=24), linked, unsubstituted + 0.00180606 Isoheptadecanoyllipoteichoic acid (n=24), linked, unsubstituted + 0.00180606 Anteisoheptadecanoyllipoteichoic acid (n=24), linked, unsubstituted + 0.00180606 Stearoyllipoteichoic acid (n=24), linked, glucose substituted + 0.00180606 Isoheptadecanoyllipoteichoic acid (n=24), linked, glucose substituted + 0.00180606 Anteisoheptadecanoyllipoteichoic acid (n=24), linked, glucose substituted + 0.00180606 Stearoyllipoteichoic acid (n=24), linked, N-acetyl-D-glucosamine + 0.00180606 Isoheptadecanoyllipoteichoic acid (n=24), linked, N-acetyl-D-glucosamine + 0.00180606 Anteisoheptadecanoyllipoteichoic acid (n=24), linked, N-acetyl-D-glucosamine + 0.00180606 Stearoyllipoteichoic acid (n=24), linked, D-alanine substituted + 0.00180606 Isoheptadecanoyllipoteichoic acid (n=24), linked, D-alanine substituted + 0.00180606 Anteisoheptadecanoyllipoteichoic acid (n=24), linked, D-alanine substituted + 0.00858713 Stearoylcardiolipin (B. subtilis) + 0.00858713 Isoheptadecanoylcardiolipin (B. subtilis) + 0.00858713 Anteisoheptadecanoylcardiolipin (B. subtilis) + Protein biosynthesis + DNA replication + RNA transcription => 45.354 H2O + 41.257 ADP + 41.2491 Phosphate + 0.184899 PPi + 0.00793966 Dimethylbenzimidazole + 0.00793966 Cobinamide + Biomass + 0.00793966 apo-ACP + 0.00722423 Peptidoglycan polymer (n-1 subunits)